Glutathione metabolism in Bacillus cereus HuB2 9
Subsystem of AGORA2 Bacillus cereus HuB2 9, a genome-scale metabolic model of Bacillus cereus HuB2 9, version 2.01. It holds 9 reactions and 15 genes.

1. Alanyl Aminopeptidase (Cys-Gly), EC 3.4.11.1, 3.4.11.2, 3.4.11.23, 3.4.13.-, 3.4.13.18
   L-cysteinylglycine + H2O -> L-cysteine + Glycine  (cytosol)
   Genes: (IGI_RS19430 or WP_000628448.1 or IGI_RS01060 or IGI_RS26205) or IGI_RS03040 or (IGI_RS08295 or IGI_RS06655) or IGI_RS15080

2. Gamma-Glutamylcysteine Synthetase, EC 6.3.2.2
   ATP + L-cysteine + L-glutamate -> ADP + gamma-L-Glutamyl-L-cysteine + H+ + phosphate  (cytosol)

3. Glutathione Synthetase, EC 6.3.2.3
   ATP + gamma-L-Glutamyl-L-cysteine + Glycine -> ADP + Reduced glutathione + H+ + phosphate  (cytosol)

4. glutathione:NADP+ oxidoreductase (CoA-acylating)
   CoA + Reduced glutathione + NADP+ <-> CoA-glutathione + NADPH  (cytosol)
   Genes: WP_000087575.1 or IGI_RS23125

5. Glutathione: 15-HPETE oxidoreductase
   15(S)-HPETE(1-) + 2 Reduced glutathione <-> Oxidized glutathione + H2O + (15S)-15-Hydroxy-5,8,11-cis-13-trans-eicosatetraenoate  (cytosol)
   Genes: WP_000127913.1

6. Glutathione Peroxidase, EC 1.11.1.9
   2 Reduced glutathione + Hydrogen peroxide -> Oxidized glutathione + 2 H2O  (cytosol)
   Genes: WP_000127913.1 or WP_000127913.1

7. 5-Oxoproline Amidohydrolase (ATP-Hydrolysing) (Ir), EC 3.5.2.9
   5-oxoprolinate + ATP + 2 H2O -> ADP + L-glutamate + H+ + phosphate  (cytosol)
   Genes: WP_001209829.1 or IGI_RS01005

8. Gamma-glutamyltransferase, EC 2.3.2.2
   L-cysteinylglycine + L-glutamate -> Reduced glutathione + H2O  (cytosol)

9. trypanothione:hydroperoxide oxidoreductase
   N1,N8-Bis(glutathionyl)spermidine + Hydroperoxide <-> H2O + ROH + Trypanothione disulfide  (cytosol)
   Genes: WP_000924420.1 or WP_000633719.1

Genes: IGI_RS19430, WP_000628448.1, IGI_RS01060, IGI_RS26205, IGI_RS03040, IGI_RS08295, IGI_RS06655, IGI_RS15080, WP_000087575.1, IGI_RS23125, WP_000127913.1, WP_001209829.1, IGI_RS01005, WP_000924420.1, WP_000633719.1